A KEGG organism pathway
Organism: Shigella flexneri Shi06HN006 (serotype Yv) (Prokaryotes > Bacteria > Enterobacteria > Shigella)
Derived from the reference map by orthology, which does not show that the pathway is active here.

Reaction sequence 1
Step 1: L-Glutamate => 4-Aminobutanoate. L-Glutamate <=> 4-Aminobutanoate + CO2 (R00261, EC 4.1.1.15). Catalysed by glutamate decarboxylase: SFyv_2542, SFyv_5195.
Step 2: 4-Aminobutanoate <=> Succinate semialdehyde. 4-Aminobutanoate + 2-Oxoglutarate <=> Succinate semialdehyde + L-Glutamate (R01648, EC 2.6.1.19). Catalysed by 4-aminobutyrate aminotransferase: SFyv_1934; 4-aminobutyrate aminotransferase / (S)-3-amino-2-methylpropionate transaminase / 5-aminovalerate transaminase: SFyv_3900.
Step 3: Succinate semialdehyde => Succinate. Succinate semialdehyde + NAD+ + H2O <=> Succinate + NADH + H+ (R00713, EC 1.2.1.16, 1.2.1.24). Catalysed by succinate-semialdehyde dehydrogenase / glutarate-semialdehyde dehydrogenase: SFyv_3896, SFyv_3897; succinate-semialdehyde dehydrogenase: SFyv_2304. Alternatively: Succinate semialdehyde + NADP+ + H2O <=> Succinate + NADPH + H+ (R00714, EC 1.2.1.16, 1.2.1.79). Catalysed by succinate-semialdehyde dehydrogenase / glutarate-semialdehyde dehydrogenase: SFyv_3896, SFyv_3897; succinate-semialdehyde dehydrogenase: SFyv_2304.

Further reactions
Acetyl-CoA <=> Acetoacetyl-CoA. 2 Acetyl-CoA <=> CoA + Acetoacetyl-CoA (R00238, EC 2.3.1.9). Catalysed by acetyl-CoA C-acetyltransferase: SFyv_4141.
Succinate <=> Fumarate. Quinone + Succinate <=> Hydroquinone + Fumarate (R02164, EC 1.3.5.1). Catalysed by succinate dehydrogenase flavoprotein subunit: SFyv_0809; succinate dehydrogenase iron-sulfur subunit: SFyv_0807; succinate dehydrogenase cytochrome b subunit: SFyv_0812; succinate dehydrogenase membrane anchor subunit: SFyv_0810; succinate dehydrogenase flavoprotein subunit: SFyv_6258; succinate dehydrogenase iron-sulfur subunit: SFyv_6257; succinate dehydrogenase subunit C: SFyv_6256; succinate dehydrogenase subunit D: SFyv_6255.
Pyruvate => Acetyl-CoA. Acetyl-CoA + Formate <=> CoA + Pyruvate (R00212, EC 2.3.1.54). Catalysed by formate C-acetyltransferase: SFyv_1266, SFyv_4579.
Pyruvate => (S)-2-Acetolactate. (S)-2-Acetolactate + CO2 <=> 2 Pyruvate (R00226, EC 2.2.1.6). Catalysed by acetolactate synthase I/II/III large subunit: SFyv_0096, SFyv_5478, SFyv_5558; acetolactate synthase I/III small subunit: SFyv_0097, SFyv_5480; acetolactate synthase II small subunit: SFyv_5559.
Pyruvate => Acetyl-CoA. 2 Reduced ferredoxin + Acetyl-CoA + CO2 + 2 H+ <=> 2 Oxidized ferredoxin + Pyruvate + CoA (R01196, EC 1.2.7.1). Catalysed by pyruvate-ferredoxin/flavodoxin oxidoreductase: SFyv_2668.
Butanal => Butanoyl-CoA. Butanal + CoA + NAD+ <=> Butanoyl-CoA + NADH + H+ (R01172, EC 1.2.1.10). Catalysed by acetaldehyde dehydrogenase / alcohol dehydrogenase: SFyv_1843.
Crotonoyl-CoA <=> (S)-3-Hydroxybutanoyl-CoA. (S)-3-Hydroxybutanoyl-CoA <=> Crotonoyl-CoA + H2O (R03026, EC 4.2.1.17). Catalysed by 3-hydroxyacyl-CoA dehydrogenase / enoyl-CoA hydratase / 3-hydroxybutyryl-CoA epimerase: SFyv_3510; 3-hydroxyacyl-CoA dehydrogenase / enoyl-CoA hydratase / 3-hydroxybutyryl-CoA epimerase / enoyl-CoA isomerase: SFyv_5659.
(S)-3-Hydroxybutanoyl-CoA <=> Acetoacetyl-CoA. (S)-3-Hydroxybutanoyl-CoA + NAD+ <=> Acetoacetyl-CoA + NADH + H+ (R01975, EC 1.1.1.35). Catalysed by 3-hydroxyacyl-CoA dehydrogenase / enoyl-CoA hydratase / 3-hydroxybutyryl-CoA epimerase: SFyv_3510; 3-hydroxyacyl-CoA dehydrogenase / enoyl-CoA hydratase / 3-hydroxybutyryl-CoA epimerase / enoyl-CoA isomerase: SFyv_5659.
(S)-3-Hydroxybutanoyl-CoA <=> (R)-3-Hydroxybutanoyl-CoA (R03276, EC 5.1.2.3). Catalysed by 3-hydroxyacyl-CoA dehydrogenase / enoyl-CoA hydratase / 3-hydroxybutyryl-CoA epimerase: SFyv_3510; 3-hydroxyacyl-CoA dehydrogenase / enoyl-CoA hydratase / 3-hydroxybutyryl-CoA epimerase / enoyl-CoA isomerase: SFyv_5659.
4-Hydroxybutanoic acid <=> Succinate semialdehyde. 4-Hydroxybutanoic acid + NAD+ <=> Succinate semialdehyde + NADH + H+ (R01644, EC 1.1.1.61). Catalysed by 4-hydroxybutyrate dehydrogenase / sulfolactaldehyde 3-reductase: SFyv_5712.

This pathway is Butanoate metabolism - Shigella flexneri Shi06HN006 (serotype Yv).
KEGG pathway sfs00650
Class: Metabolism > Carbohydrate metabolism

Modules complete in this genome
GABA (gamma-Aminobutyrate) shunt (M00027)
